De Novo Triacylglycerol Biosynthesis TG(20:0/15:0/i-16:0) (SMP0105439, PW106480)

Organism: Rattus norvegicus
Category: Metabolic

Description
A triglyceride (TG, triacylglycerol, TAG, or triacylglyceride) is an ester derived from glycerol and three fatty acids. Triglycerides are the main constituents of body fat in humans and other animals, as well as vegetable fat. They are also present in the blood to enable the bidirectional transference of adipose fat and blood glucose from the liver, and are a major component of human skin oils (Wikipedia). De novo biosynthesis of triglycerides is also known as the phosphatidic acid pathway, and it is mainly associated with the liver and adipose tissue. All membrane-localized enzymes are coloured dark green in the image. First, dihydroxyacetone phosphate (or glycerone phosphate) from glycolysis is used by the cytosolic enzyme glycerol-3-phosphate dehydrogenase [NAD(+)] to synthesize sn-glycerol 3-phosphate. Second, the mitochondrial outer membrane enzyme glycerol-3-phosphate acyltransferase esterifies an acyl-group to the sn-1 position of sn-glycerol 3-phosphate to form 1-acyl-sn-glycerol 3-phosphate (lysophosphatidic acid or LPA). The next three steps are localized to the endoplasmic reticulum membrane. The enzyme 1-acyl-sn-glycerol-3-phosphate acyltransferase converts LPA into phosphatidic acid (1,2-diacyl-sn-glycerol 3-phosphate) by esterifying an acyl-group to the sn-2 position of the glycerol backbone. Next, magnesium-dependent phosphatidate phosphatase catalyzes the conversion of phosphatidic acid into diacylglycerol. Last, the enzyme diacylglycerol O-acyltransferase synthesizes triacylglycerol from diacylglycerol and a fatty acyl-CoA.

Reactions and transport
1. NADH + Dihydroxyacetone phosphate + Hydrogen Ion => NAD + Glycerol 3-phosphate; catalyst: Glycerol-3-phosphate dehydrogenase [NAD(+)], cytoplasmic (Gpd1l)
2. Eicosanoyl-CoA + Glycerol 3-phosphate => Coenzyme A + LPA(20:0/0:0); catalyst: Glycerol-3-phosphate acyltransferase 2, mitochondrial (Gpat2)
3. Transport: LPA(20:0/0:0) [Mitochondrial Outer Membrane] => LPA(20:0/0:0) [Endoplasmic Reticulum Membrane]
4. LPA(20:0/0:0) + Pentadecanoyl-CoA => Coenzyme A + PA(20:0/15:0); catalyst: 1-acylglycerol-3-phosphate O-acyltransferase 1
5. Water + PA(20:0/15:0) => DG(20:0/15:0/0:0) + Phosphate; catalyst: Lipin 2
6. Isohexadecanoyl-CoA + DG(20:0/15:0/0:0) => TG(20:0/15:0/i-16:0) + Coenzyme A; catalyst: Diacylglycerol O-acyltransferase (Dgat1)

Linked pathways
Glycolysis via Dihydroxyacetone phosphate

Proteins
Glycerol-3-phosphate dehydrogenase [NAD(+)] (Gpd1l, D3ZAP9); Glycerol-3-phosphate acyltransferase 2, mitochondrial (Gpat2, D3ZI76); 1-acylglycerol-3-phosphate O-acyltransferase 1; Lipin 2; Diacylglycerol O-acyltransferase 1 (Dgat1, Q9ERM3)

Metabolites
Coenzyme A; DG(20:0/15:0/0:0); Dihydroxyacetone phosphate; Eicosanoyl-CoA; Glycerol 3-phosphate; Hydrogen Ion; Isohexadecanoyl-CoA; LPA(20:0/0:0); NAD; NADH; PA(20:0/15:0); Pentadecanoyl-CoA; Phosphate; TG(20:0/15:0/i-16:0); Water